Alanine and aspartate metabolism in Ruminococcus flavefaciens ATCC 19208
Subsystem of AGORA 1.03 Ruminococcus flavefaciens ATCC 19208, a genome-scale metabolic model of Ruminococcus flavefaciens ATCC 19208. It holds 8 reactions and 12 genes.

- L-alanine ⇌ D-alanine in the cytosol. Alanine Racemase (EC 5.1.1.1), encoded by g.210295.CDS.2438.
- 2 D-alanine + ATP → ADP + D-Alanyl-D-alanine + proton + hydrogenphosphate in the cytosol. D-alanine--D-alanine ligase (EC 6.3.2.4), encoded by unknown gene.
- N-acetyl-L-aspartate(2-) + Water → acetate + L-aspartate(1-) in the cytosol. N-Acetyl-L-Aspartate Amidohydrolase (EC 3.5.1.14, 3.5.1.15), encoded by g.210295.CDS.1616.
- L-aspartate(1-) + ATP + L-citrulline → AMP + N(omega)-(L-Arginino)succinate + proton + Diphosphate in the cytosol. Argininosuccinate Synthase (EC 6.3.4.5), encoded by g.210295.CDS.194.
- N(omega)-(L-Arginino)succinate ⇌ L-argininium(1+) + Fumarate in the cytosol. Argininosuccinate Lyase (EC 4.3.2.1), encoded by g.210295.CDS.410.
- L-aspartate(1-) + ATP + L-glutamine + Water → AMP + L-asparagine + L-glutamate(1-) + proton + Diphosphate in the cytosol. Asparagine Synthase (Glutamine-Hydrolysing) (EC 6.3.5.4), encoded by g.210295.CDS.761 or g.210295.CDS.2287 or g.210295.CDS.1119 or g.210295.CDS.1864.
- 2-Oxoglutarate + L-aspartate(1-) ⇌ L-glutamate(1-) + Oxaloacetate in the cytosol. Aspartate Transaminase (EC 2.6.1.1), encoded by g.210295.CDS.2342 or g.210295.CDS.1555 or g.210295.CDS.1339.
- L-aspartate(1-) + ATP + Ammonium → AMP + L-asparagine + proton + Diphosphate in the cytosol. asparagine synthetase (EC 6.3.1.1, 6.3.5.4), encoded by g.210295.CDS.2487.

Genes: g.210295.CDS.2438, g.210295.CDS.410, g.210295.CDS.194, g.210295.CDS.761, g.210295.CDS.2287, g.210295.CDS.1119, g.210295.CDS.1864, g.210295.CDS.2487, g.210295.CDS.2342, g.210295.CDS.1555, g.210295.CDS.1339, g.210295.CDS.1616